Riboflavin metabolism in Pyrococcus sp. (strain NA2)
Subsystem of Path2Models BMID000000140533, a genome-scale metabolic model of Pyrococcus sp. (strain NA2). It holds 9 reactions and 6 genes.
The model assigns no subsystems; reactions are grouped by the KEGG pathway of their KEGG reaction, so a group may be only a fragment of its pathway. Arrows are two-way because the pipeline did not curate directions.

1. GTP 7,8-8,9-dihydrolase (diphosphate-forming) (MNXR2835_i), EC 3.5.4.25
   3 H2O + GTP <-> 2 H(+) + diphosphate(3-) + formate + 2,5-diamino-4-hydroxy-6-(5-phosphonatoribosylamino)pyrimidine(3-)  (intracellular)
   Genes: PNA2_RS01255

2. 2,5-Diamino-6-hydroxy-4-(5-phosphoribosylamino)-pyrimidine 2-aminohydrolase (MNXR1583_i), EC 3.5.4.26
   H(+) + H2O + 2,5-diamino-4-hydroxy-6-(5-phosphonatoribosylamino)pyrimidine(3-) <-> NH4(+) + 5-amino-6-(5-phospho-D-ribosylamino)uracil  (intracellular)
   Genes: ribD

3. 5-amino-6-(5-phosphoribitylamino)uracil:NADP+ 1'-oxidoreductase (MNXR745_i), EC 1.1.1.193
   H(+) + 5-amino-6-(5-phospho-D-ribosylamino)uracil + NADPH <-> 5-amino-6-(5-phospho-D-ribitylamino)uracil + NADP(+)  (intracellular)
   Genes: ribD

4. D-ribulose 5-phosphate formate-lyase (L-3,4-dihydroxybutan-2-one 4-phosphate-forming) (MNXR55201_i), EC 4.1.99.12
   H(+) + 1-deoxy-L-glycero-tetrulose 4-phosphate + formate <-> D-ribulose 5-phosphate(2-)  (intracellular)
   Genes: PNA2_RS01255

5. ATP:FMN adenylyltransferase (MNXR55426_i), EC 2.7.7.2
   H(+) + ATP + flavin mononucleotide <-> diphosphate(3-) + FAD  (intracellular)
   Genes: PNA2_RS06975

6. CTP:riboflavin 5'-phosphotransferase (MNXR57281_i), EC 2.7.1.161
   H(+) + CDP + flavin mononucleotide <-> riboflavin + CTP(3-)  (intracellular)
   Genes: PNA2_RS06465

7. 6,7-Dimethyl-8-(1-D-ribityl)lumazine:6,7-dimethyl-8-(1-D-ribityl)lumazine 2,3-butanediyltransferase (MNXR4584_i), EC 2.5.1.9
   H(+) + riboflavin + 5-amino-6-(D-ribitylamino)uracil <-> H(+) + 2 6,7-dimethyl-8-(1-D-ribityl)lumazine  (intracellular)
   Genes: PNA2_RS01260

8. 5-amino-6-(D-ribitylamino)uracil butanedionetransferase (MNXR55878_i), EC 2.5.1.78, 2.5.1.9
   H(+) + 6,7-dimethyl-8-(1-D-ribityl)lumazine + 2 H2O + phosphate <-> H(+) + 1-deoxy-L-glycero-tetrulose 4-phosphate + 5-amino-6-(D-ribitylamino)uracil  (intracellular)
   Genes: ribH

9. ATP:riboflavin 5'-phosphotransferase (MNXR55877_i), EC 2.7.1.26
   H(+) + flavin mononucleotide + ADP <-> riboflavin + ATP  (intracellular)
   Genes: PNA2_RS06465

Genes: PNA2_RS01255, ribD, ribH, PNA2_RS01260, PNA2_RS06465, PNA2_RS06975